Pyrimidine synthesis in Helicobacter pylori GAM83Bi
Subsystem of AGORA2 Helicobacter pylori GAM83Bi, a genome-scale metabolic model of Helicobacter pylori GAM83Bi, version 2.01. It holds 10 reactions and 11 genes.
Reactions are grouped by the subsystem they have in other AGORA2 strains.

1. Carbamoyl-Phosphate Synthase (Glutamine-Hydrolysing), EC 6.3.5.5
   2 ATP + L-glutamine + H2O + Bicarbonate -> 2 ADP + Carbamoyl phosphate + L-glutamate + 2 H+ + phosphate  (cytoplasm)
   Genes: 1159055.3.1601_1.peg or 1159055.3.96_4.peg

2. aspartate carbamoyltransferase, EC 2.1.3.2
   L-aspartate + Carbamoyl phosphate -> N-Carbamoyl-L-aspartate + H+ + phosphate  (cytoplasm)
   Genes: 1159055.3.571_5.peg

3. Dihydroorotase, EC 3.5.2.3
   (S)-dihydroorotate + H2O <-> N-Carbamoyl-L-aspartate + H+  (cytoplasm)
   Genes: 1159055.3.357_6.peg

4. CTP Synthase (Glutamine), EC 6.3.4.2
   ATP + L-glutamine + H2O + UTP -> ADP + CTP + L-glutamate + 2 H+ + phosphate  (cytoplasm)
   Genes: 1159055.3.553_19.peg

5. dihydoorotic acid dehydrogenase (quinone8), EC 1.3.5.2
   (S)-dihydroorotate + Ubiquinone-8 -> Orotate + Ubiquinol-8  (cytoplasm)
   Genes: 1159055.3.646_7.peg

6. Orotidine-5-phosphate pyrophosphate phosphoribosyltransferase, EC 2.4.2.10
   Orotate + 5-Phospho-alpha-D-ribose 1-diphosphate -> Orotidine 5-phosphate + Diphosphate  (cytoplasm)
   Genes: 1159055.3.796_13.peg

7. Orotidine-5-Phosphate Decarboxylase, EC 4.1.1.23
   H+ + Orotidine 5-phosphate -> CO2 + UMP  (cytoplasm)
   Genes: 1159055.3.840_14.peg

8. dihydroorotic acid (menaquinone-8), EC 1.3.5.2
   (S)-dihydroorotate + Menaquinone 8 -> Menaquinol 8 + Orotate  (cytoplasm)
   Genes: 1159055.3.646_7.peg

9. Uridine Kinase (ATP:Uridine), EC 2.7.1.213, 2.7.1.48
   ATP + Uridine -> ADP + H+ + UMP  (cytoplasm)

10. yUMP synthetase, EC 4.2.1.70
   alpha-D-Ribose 5-phosphate + uracil <-> H2O + Pseudouridine 5-phosphate  (cytoplasm)
   Genes: (unknown gene and HMPREF1427_RS02455) or unknown genes and HMPREF1427_RS09055 and HMPREF1427_RS04855 and unknown gene)